Generated by homology with MetaCyc database (JunGeng/Microbiota-D3): formaldehyde assimilation II (assimilatory RuMP Cycle)
Organism: Megasphaera elsdenii
5 reactions and 6 genes.

1. 6-phosphofructokinase;6-phosphofructose kinase (6PFRUCTPHOS-RXN), EC 2.7.1.11
   ATP + beta-D-fructofuranose 6-phosphate => ADP + beta-D-fructose 1,6-bisphosphate + H+  (system)
   Genes: WP_036204186.1

2. transketolase;D-fructose 6-phosphate:D-glyceraldehyde-3-phosphate glycolaldehydetransferase (2TRANSKETO-RXN), EC 2.2.1.1
   D-erythrose 4-phosphate + D-xylulose 5-phosphate <=> beta-D-fructofuranose 6-phosphate + D-glyceraldehyde 3-phosphate  (system)
   Genes: WP_054336237.1 or WP_054336333.1 or WP_054336518.1

3. transketolase;sedoheptulose-7-phosphate:D-glyceraldehyde-3-phosphate glycoaldehyde transferase (1TRANSKETO-RXN), EC 2.2.1.1
   Sedoheptulose7-phosphate + D-glyceraldehyde 3-phosphate <=> ribose-5-phosphate + D-xylulose 5-phosphate  (system)
   Genes: WP_054336237.1 or WP_054336333.1 or WP_054336518.1

4. ribose-5-phosphate isomerase;ribose-5-phosphate isomerase A;ribose 5-phosphate isomerase (RIB5PISOM-RXN), EC 5.3.1.6
   ribose-5-phosphate <=> D-ribulose 5-phosphate  (system)
   Genes: WP_014017127.1

5. ribulose-phosphate 3-epimerase;ribulose phosphate 3-epimerase;pentose-5-phosphate 3-epimerase (RIBULP3EPIM-RXN), EC 5.1.3.1
   D-ribulose 5-phosphate <=> D-xylulose 5-phosphate  (system)
   Genes: WP_014016700.1